One subsystem of SRR9220794.asm1 (Gibbons-Lab/2021_microbiome_course_data), a genome-scale metabolic model of an organism or community that the file does not name: 3 reactions and 5 genes.
The model file names no subsystems; reactions are grouped by the subsystem or pathway that their identifiers have in BiGG, VMH, KEGG or MetaCyc, so a group may be only a fragment of its pathway.

1. FORMATE-DEHYDROGENASE-NADP+-RXN
   Formate + NADP+ => CO2 + NADPH  (cytosol)
   Genes: k141_153_24 or k141_159_3

2. NADH dehydrogenase (ubiquinone-8 & 3.5 protons), EC 1.6.5.3
   4.5 H+ [cytosol] + NADH [cytosol] + Ubiquinone-8 [cytosol] => 3.5 H+ [extracellular space] + NAD+ [cytosol] + Ubiquinol-8 [cytosol]
   Genes: k141_132_96
   MetaNetX MNXR101873

3. Succinyl-coA reductase (NADPH), EC 1.2.1.76
   H+ + NADPH + Succinyl-CoA <=> CoA + NADP+ + Succinic semialdehyde  (cytosol)
   Genes: k141_101_14 or k141_58_4
   Rhea 26450, 26451; KEGG R09280; MetaNetX MNXR104542

Subsystem: Oxidoreduction of electron transfer metabolites